reductive glycine pathway of autotrophic CO2 fixation in an organism or community that the file does not name
Subsystem of MAG4 (Sahak212/metabolic_models), a genome-scale metabolic model of an organism or community that the file does not name. It holds 7 reactions and 4 genes.

reaction | equation | compartment | EC | gene rule | PMID
Acetate:CoA ligase (AMP-forming) | ATP + CoA + Acetate → PPi + H+ + AMP + Acetyl-CoA | cytosol | 6.2.1.1 | contig_4_1006699_1008615 | -
ATP:acetate adenylyltransferase | ATP + Acetate → PPi + Acetyl adenylate | cytosol | 6.2.1.1 | contig_4_1006699_1008615 | -
acetyl adenylate:CoA acetyltransferase | CoA + Acetyl adenylate → H+ + AMP + Acetyl-CoA | cytosol | 6.2.1.1 | contig_4_1006699_1008615 | -
Formate:tetrahydrofolate ligase (ADP-forming) | ATP + Formate + Tetrahydrofolate → Phosphate + ADP + 10-Formyltetrahydrofolate | cytosol | 6.3.4.3 | contig_2_977439_979196 | -
5,10-Methenyltetrahydrofolate 5-hydrolase(decyclizing) | H2O + 5-10-Methenyltetrahydrofolate ⇌ H+ + 10-Formyltetrahydrofolate | cytosol | 3.5.4.9 | contig_2_488031_488870 | -
5,10-methylenetetrahydrofolate:NADP+ oxidoreductase | NADP + 5-10-Methylenetetrahydrofolate ⇌ NADPH + 5-10-Methenyltetrahydrofolate | cytosol | 1.5.1.5 | contig_2_488031_488870 | -
pyruvate ferredoxin oxidoreductase | Pyruvate + CoA + 2 Oxidizedferredoxin → H+ + CO2 + Acetyl-CoA + 2 Reducedferredoxin | cytosol | 1.2.7.1 | contig_2_689810_693310 | -